SRR9206426.asm1 (Gibbons-Lab/2021_microbiome_course_data): Arginine and proline metabolism
Organism: an organism or community that the file does not name
36 reactions and 19 genes.
The model file names no subsystems; reactions are grouped by the subsystem or pathway that their identifiers have in BiGG, VMH, KEGG or MetaCyc, so a group may be only a fragment of its pathway.

1. 4-aminobutyrate transaminase (ABTA), EC 2.6.1.19
   4-Aminobutanoate + 2-Oxoglutarate -> L-Glutamate + Succinic semialdehyde  (cytosol)
   Genes: k141_47_44

2. Acetylornithine transaminase (ACOTA), EC 2.6.1.11
   N2-Acetyl-L-ornithine + 2-Oxoglutarate <-> N-Acetyl-L-glutamate 5-semialdehyde + L-Glutamate  (cytosol)
   Genes: k141_47_44

3. N-acetyl-g-glutamyl-phosphate reductase (AGPR), EC 1.2.1.38
   N-Acetyl-L-glutamate 5-semialdehyde + NADP+ + Phosphate <-> N-Acetyl-L-glutamyl 5-phosphate + H+ + NADPH  (cytosol)
   Genes: k141_47_43

4. N-acetylornithine deacetylase (NACODA)
   N-Acetyl-L-glutamate 5-semialdehyde + H2O -> Acetate + L-Glutamate 5-semialdehyde  (cytosol)
   Genes: k141_47_163

5. Ornithine transaminase (ORNTA), EC 2.6.1.13
   2-Oxoglutarate + Ornithine <-> L-Glutamate 5-semialdehyde + L-Glutamate  (cytosol)
   Genes: k141_47_44

6. Glutamate 5-kinase (GLU5K), EC 2.7.2.11
   ATP + L-Glutamate -> ADP + L-Glutamate 5-phosphate  (cytosol)
   Genes: k141_47_64 or k141_47_65

7. Glutamate-5-semialdehyde dehydrogenase (G5SD), EC 1.2.1.41
   L-Glutamate 5-phosphate + H+ + NADPH -> L-Glutamate 5-semialdehyde + NADP+ + Phosphate  (cytosol)
   Genes: k141_47_65

8. Glutamate 5 semialdehyde dehydrogenase (G5SD2), EC 1.2.1.41
   L-Glutamate 5-phosphate + H+ + NADH -> L-Glutamate 5-semialdehyde + NAD+ + Phosphate  (cytosol)
   Genes: k141_47_65

9. Succinate-semialdehyde dehydrogenase (NAD) (SSALx), EC 1.2.1.16, 1.2.1.24
   H2O + NAD+ + Succinic semialdehyde -> 2 H+ + NADH + Succinate  (cytosol)
   Genes: k141_44_79

10. Succinate-semialdehyde dehydrogenase (NADP) (SSALy), EC 1.2.1.16, 1.2.1.79
   H2O + NADP+ + Succinic semialdehyde -> 2 H+ + NADPH + Succinate  (cytosol)
   Genes: k141_44_79

11. Acetylglutamate kinase (ACGK), EC 2.7.2.8
   N-Acetyl-L-glutamate + ATP -> N-Acetyl-L-glutamyl 5-phosphate + ADP  (cytosol)
   Genes: k141_35_361

12. Acetylornithine deacetylase (ACODA), EC 3.5.1.14, 3.5.1.16
   N2-Acetyl-L-ornithine + H2O -> Acetate + Ornithine  (cytosol)
   Genes: k141_47_163

13. Ornithine carbamoyltransferase (OCBT), EC 2.1.3.3
   Carbamoyl phosphate + Ornithine <-> L-Citrulline + H+ + Phosphate  (cytosol)
   Genes: k141_47_66

14. Argininosuccinate synthase (ARGSS), EC 6.3.4.5
   L-Aspartate + ATP + L-Citrulline -> AMP + N(omega)-(L-Arginino)succinate + H+ + Diphosphate  (cytosol)
   Genes: k141_47_42 or k141_47_50

15. Argininosuccinate lyase (ARGSL), EC 4.3.2.1
   N(omega)-(L-Arginino)succinate <-> L-Arginine + Fumarate  (cytosol)
   Genes: k141_47_50

16. Arginine decarboxylase (ARGDC), EC 4.1.1.19
   L-Arginine + H+ -> Agmatine + CO2  (cytosol)
   Genes: k141_35_360

17. L Arginine pyruvate transaminase (ARUH), EC 2.6.1.84
   L-Arginine + Pyruvate <-> 2-Oxoarginine + L-Alanine  (cytosol)
   Genes: k141_45_42

18. Ornithine cyclodeaminase (ORNCD), EC 4.3.1.12
   Ornithine <-> Ammonium + L-Proline  (cytosol)

19. Proline dehydrogenase (PROD2), EC 1.5.-.-, 1.5.99.8
   FAD + L-Proline -> 1-Pyrroline-5-carboxylate + FADH2 + H+  (cytosol)
   Genes: k141_44_79

20. 1-pyrroline-5-carboxylate dehydrogenase (P5CD), EC 1.2.1.88, 1.5.1.12
   1-Pyrroline-5-carboxylate + 2 H2O + NAD+ -> L-Glutamate + H+ + NADH  (cytosol)
   Genes: k141_44_79

21. Pyrroline-5-carboxylate reductase (P5CR), EC 1.5.1.2
   1-Pyrroline-5-carboxylate + 2 H+ + NADPH -> NADP+ + L-Proline  (cytosol)
   Genes: k141_47_45

22. Proline dehydrogenase (q8) (PROD3)
   L-Proline + Ubiquinone-8 -> 1-Pyrroline-5-carboxylate + H+ + Ubiquinol-8  (cytosol)
   Genes: k141_44_79

23. Pyrroline-5-carboxylate reductase(nadh) (P5CRx), EC 1.5.1.2, 1.5.99.8
   1-Pyrroline-5-carboxylate + 2 H+ + NADH -> NAD+ + L-Proline  (cytosol)
   Genes: k141_47_45

24. Aminopeptidase (pro-gly) (AMPTASEPG)
   H2O + L-Prolinylglycine -> Glycine + L-Proline  (cytosol)
   Genes: k141_35_2 or k141_4_23

25. Arginine decarboxylase (ARGDCpp), EC 4.1.1.19
   L-Arginine + H+ -> Agmatine + CO2  (periplasm)
   Genes: k141_35_360

26. Carbamoyl-phosphate synthase (glutamine-hydrolysing) (CBPS), EC 6.3.5.5
   2 ATP + L-Glutamine + H2O + Bicarbonate -> 2 ADP + Carbamoyl phosphate + L-Glutamate + 2 H+ + Phosphate  (cytosol)
   Genes: k141_30_12 or k141_30_13 or (k141_30_12 and k141_30_13) or (k141_30_12 and k141_8_29)

27. 5-methylthioribose kinase (MTRK), EC 2.7.1.100
   5-Methylthio-D-ribose + ATP -> 5-Methylthio-5-deoxy-D-ribose 1-phosphate + ADP + H+  (cytosol)

28. 5-methylthioribose-1-phosphate isomerase (MTRI), EC 5.3.1.23
   5-Methylthio-5-deoxy-D-ribose 1-phosphate <-> 5-Methylthio-5-deoxy-D-ribulose 1-phosphate  (cytosol)

29. 5-Methylthio-5-deoxy-D-ribulose 1-phosphate dehydratase (MDRPD), EC 4.2.1.109
   5-Methylthio-5-deoxy-D-ribulose 1-phosphate -> 2,3-diketo-5-methylthio-1-phosphopentane + H2O  (cytosol)

30. Putrescine Transaminase (PTRCTA), EC 2.6.1.29, 2.6.1.82
   2-Oxoglutarate + Putrescine -> 4-Aminobutanal + L-Glutamate  (cytosol)
   Genes: k141_47_44

31. L erythro 4 Hydroxyglutamate2 oxoglutarate aminotransferase (EHGLAT), EC 2.6.1.23
   2-Oxoglutarate + L erythro 4 Hydroxyglutamate -> 4 Hydroxy 2 oxoglutarate + L-Glutamate  (cytosol)
   Genes: k141_11_231 or k141_45_42

32. L hydroxyproline reductase  NAD (HPROa), EC 1.5.1.12, 1.5.1.2
   L 1 Pyrroline 3 hydroxy 5 carboxylate + 2 H+ + NADH -> Trans 4 Hydroxy L proline + NAD+  (cytosol)
   Genes: k141_47_45

33. L hydroxyproline reductase  NADP (HPROb), EC 1.5.1.12, 1.5.1.2
   L 1 Pyrroline 3 hydroxy 5 carboxylate + 2 H+ + NADPH <-> Trans 4 Hydroxy L proline + NADP+  (cytosol)
   Genes: k141_47_45

34. Trans-4-Hydroxy-L-proline:NAD+ 5-oxidoreductase Arginine and proline metabolism EC:1.5.1.2 (HPROx), EC 1.5.1.12
   Trans 4 Hydroxy L proline + NAD+ <-> L 1 Pyrroline 3 hydroxy 5 carboxylate + 2 H+ + NADH  (cytosol)
   Genes: k141_44_79

35. L-1-pyrroline-3-hydroxy-5-carboxylate dehydrogenase (PHCD), EC 1.2.1.88, 1.5.1.12
   L 1 Pyrroline 3 hydroxy 5 carboxylate + 2 H2O + NAD+ -> L erythro 4 Hydroxyglutamate + H+ + NADH  (cytosol)
   Genes: k141_44_79

36. PY5CDHE
   L 1 Pyrroline 3 hydroxy 5 carboxylate + 2 H2O + NADP+ -> L erythro 4 Hydroxyglutamate + H+ + NADPH  (cytosol)
   Genes: k141_44_79